# Glycine, serine and threonine metabolism - Sulfurospirillum diekertiae JPD-1
KEGG pathway sulj00260
Organism: Sulfurospirillum diekertiae JPD-1 (Prokaryotes > Bacteria > Campylobacterota > Sulfurospirillum)
The steps and any description are KEGG's general ones. This genome's genes are matched to them by orthology.
Class: Metabolism > Amino acid metabolism

Threonine biosynthesis, aspartate => homoserine => threonine (module M00018, complete in this genome):
(1) L-Aspartate => 4-Phospho-L-aspartate. ATP + L-Aspartate <=> ADP + 4-Phospho-L-aspartate (R00480, EC 2.7.2.4). Catalysed by aspartate kinase: SJPD1_1739.
(2) 4-Phospho-L-aspartate => L-Aspartate 4-semialdehyde. L-Aspartate 4-semialdehyde + Orthophosphate + NADP+ <=> 4-Phospho-L-aspartate + NADPH + H+ (R02291, EC 1.2.1.11). Catalysed by aspartate-semialdehyde dehydrogenase: SJPD1_0367.
(3) L-Aspartate 4-semialdehyde <=> L-Homoserine. L-Homoserine + NAD+ <=> L-Aspartate 4-semialdehyde + NADH + H+ (R01773, EC 1.1.1.3). Catalysed by homoserine dehydrogenase: SJPD1_0202. Alternatively: L-Homoserine + NADP+ <=> L-Aspartate 4-semialdehyde + NADPH + H+ (R01775, EC 1.1.1.3). Catalysed by homoserine dehydrogenase: SJPD1_0202.
(4) L-Homoserine => O-Phospho-L-homoserine. ATP + L-Homoserine <=> ADP + O-Phospho-L-homoserine (R01771, EC 2.7.1.39). Catalysed by homoserine kinase: SJPD1_0290.
(5) O-Phospho-L-homoserine => L-Threonine. O-Phospho-L-homoserine + H2O <=> L-Threonine + Orthophosphate (R01466, EC 4.2.3.1). Catalysed by threonine synthase: SJPD1_1713.

Serine biosynthesis, glycerate-3P => serine (module M00020, partly present):
(1) 3-Phospho-D-glycerate <=> 3-Phosphonooxypyruvate. 3-Phospho-D-glycerate + NAD+ <=> 3-Phosphonooxypyruvate + NADH + H+ (R01513, EC 1.1.1.95). Catalysed by D-3-phosphoglycerate dehydrogenase / 2-oxoglutarate reductase: SJPD1_0732.
(2) 3-Phosphonooxypyruvate <=> O-Phospho-L-serine. Reaction R04173. No gene is listed for this step.
(3) O-Phospho-L-serine => L-Serine. O-Phospho-L-serine + H2O <=> L-Serine + Orthophosphate (R00582, EC 3.1.3.3). Catalysed by phosphoserine phosphatase: SJPD1_0242.

Further reactions:
  Glycine <=> L-Serine. 5,10-Methylenetetrahydrofolate + Glycine + H2O <=> Tetrahydrofolate + L-Serine (R00945, EC 2.1.2.1). Catalysed by glycine hydroxymethyltransferase: SJPD1_1102, SJPD1_0691.
  L-Serine => Pyruvate. L-Serine <=> Pyruvate + Ammonia (R00220, EC 4.3.1.17, 4.3.1.19). Catalysed by L-serine dehydratase: SJPD1_1166; threonine dehydratase: SJPD1_1583.
  L-Allothreonine => L-2-Amino-3-oxobutanoic acid. L-Allothreonine + NADP+ <=> L-2-Amino-3-oxobutanoic acid + NADPH + H+ (R10851, EC 1.1.1.381). Catalysed by 3-hydroxy acid dehydrogenase / malonic semialdehyde reductase: SJPD1_0420.
  L-Threonine => 2-Oxobutanoate. L-Threonine <=> 2-Oxobutanoate + Ammonia (R00996, EC 4.3.1.19). Catalysed by threonine dehydratase: SJPD1_1583.
  L-Serine => Phosphatidylserine. CDP-diacylglycerol + L-Serine <=> CMP + Phosphatidylserine (R01800, EC 2.7.8.8). Catalysed by CDP-diacylglycerol---serine O-phosphatidyltransferase: SJPD1_2216.
  L-Serine => L-Tryptophan. L-Serine + Indoleglycerol phosphate <=> L-Tryptophan + D-Glyceraldehyde 3-phosphate + H2O (R02722, EC 4.2.1.20). Catalysed by tryptophan synthase alpha chain: SJPD1_0515; tryptophan synthase beta chain: SJPD1_1129, SJPD1_2128.
  D-Glycerate => 2-Phospho-D-glycerate. D-Glycerate + ATP <=> 2-Phospho-D-glycerate + ADP (R08572, EC 2.7.1.165). Catalysed by glycerate 2-kinase: SJPD1_2828.
  2-Phospho-D-glycerate <=> 3-Phospho-D-glycerate (R01518, EC 5.4.2.12). Catalysed by 2,3-bisphosphoglycerate-independent phosphoglycerate mutase: SJPD1_2281.

Modules complete in this genome:
  Threonine biosynthesis, aspartate => homoserine => threonine (M00018)
